AGORA2 Staphylococcus aureus M0235: Transport, extracellular (part 1 of 2)
Organism: Staphylococcus aureus M0235
184 reactions and 148 genes.

1. 2-Oxobutanoate transport via proton symport, reversible
   2-Oxobutanoate [extracellular space] + proton [extracellular space] ⇌ 2-Oxobutanoate [cytosol] + proton [cytosol]

2. Acetaldehyde Reversible Transport
   Acetaldehyde [extracellular space] ⇌ Acetaldehyde [cytosol]

3. N-Acetyl-D-glucosamine transport via PEP:Pyr PTS, EC 2.7.1.69
   N-acetyl-D-glucosamine [extracellular space] + Phosphoenolpyruvate [cytosol] → N-acetyl-D-glucosamine 6-phosphate(2-) [cytosol] + Pyruvate [cytosol]
   Genes: (UGI_RS14945 or UGI_RS07960) and (UGI_RS07960 or UGI_RS14945) and UGI_RS11805 and unknown gene

4. N-acetylneuraminic acid uptake via ABC transporter
   N-acetylneuraminate [extracellular space] + ATP [cytosol] + Water [cytosol] → N-acetylneuraminate [cytosol] + ADP [cytosol] + proton [cytosol] + hydrogenphosphate [cytosol]

5. R acetoin diffusion
   (R)-Acetoin [extracellular space] ⇌ (R)-Acetoin [cytosol]

6. acetate transporter
   Acetate [extracellular space] ⇌ Acetate [cytosol]

7. Adenosine Transport Cnt3
   Adenosine [extracellular space] + proton [extracellular space] ⇌ Adenosine [cytosol] + proton [cytosol]
   Genes: UGI_RS09150

8. 2-oxoglutarate reversible transport via symport
   2-Oxoglutarate [extracellular space] + proton [extracellular space] ⇌ 2-Oxoglutarate [cytosol] + proton [cytosol]
   Genes: UGI_RS06615

9. L-alanyl-L-aspartate transport via ABC system
   L-alanyl-L-aspartate [extracellular space] + ATP [cytosol] + Water [cytosol] → ADP [cytosol] + L-alanyl-L-aspartate [cytosol] + proton [cytosol] + hydrogenphosphate [cytosol]
   Genes: (UGI_RS11360 or UGI_RS11340) or (UGI_RS11370 or UGI_RS11330) or (UGI_RS11335 or UGI_RS11355) or UGI_RS05485 or (UGI_RS07820 or UGI_RS11350 or UGI_RS11345)

10. L-alanyl-L-glutamine transport via ABC system
   L-alanyl-L-glutamine [extracellular space] + ATP [cytosol] + Water [cytosol] → ADP [cytosol] + L-alanyl-L-glutamine [cytosol] + proton [cytosol] + hydrogenphosphate [cytosol]
   Genes: (UGI_RS11360 or UGI_RS11340) or (UGI_RS11370 or UGI_RS11330) or (UGI_RS11355 or UGI_RS11335) or UGI_RS05485 or (UGI_RS11345 or UGI_RS07820 or UGI_RS11350)

11. L-alanyl-L-glutamate transport via ABC system
   L-alanyl-L-glutamate [extracellular space] + ATP [cytosol] + Water [cytosol] → ADP [cytosol] + L-alanyl-L-glutamate [cytosol] + proton [cytosol] + hydrogenphosphate [cytosol]
   Genes: (UGI_RS11340 or UGI_RS11360) or (UGI_RS11330 or UGI_RS11370) or (UGI_RS11355 or UGI_RS11335) or UGI_RS05485 or (UGI_RS07820 or UGI_RS11350 or UGI_RS11345)

12. L-alanylglycine transport via ABC system
   L-alanylglycine [extracellular space] + ATP [cytosol] + Water [cytosol] → ADP [cytosol] + L-alanylglycine [cytosol] + proton [cytosol] + hydrogenphosphate [cytosol]
   Genes: (UGI_RS11340 or UGI_RS11360) or (UGI_RS11370 or UGI_RS11330) or (UGI_RS11335 or UGI_RS11355) or UGI_RS05485 or (UGI_RS07820 or UGI_RS11350 or UGI_RS11345)

13. L-alanyl-L-histidine transport via ABC system
   L-alanyl-L-histidine [extracellular space] + ATP [cytosol] + Water [cytosol] → ADP [cytosol] + L-alanyl-L-histidine [cytosol] + proton [cytosol] + hydrogenphosphate [cytosol]
   Genes: (UGI_RS11340 or UGI_RS11360) or (UGI_RS11330 or UGI_RS11370) or (UGI_RS11355 or UGI_RS11335) or UGI_RS05485 or (UGI_RS07820 or UGI_RS11350 or UGI_RS11345)

14. L-alanyl-L-leucine transport via ABC system
   L-alanyl-L-leucine [extracellular space] + ATP [cytosol] + Water [cytosol] → ADP [cytosol] + L-alanyl-L-leucine [cytosol] + proton [cytosol] + hydrogenphosphate [cytosol]
   Genes: (UGI_RS11360 or UGI_RS11340) or (UGI_RS11330 or UGI_RS11370) or (UGI_RS11335 or UGI_RS11355) or UGI_RS05485 or (UGI_RS11350 or UGI_RS07820 or UGI_RS11345)

15. Transport of Alanine via Pat4
   L-alanine [extracellular space] ⇌ L-alanine [cytosol]
   Genes: 1158517.3.271.peg or 1158517.3.2180.peg

16. L-alanyl-L-threonine transport via ABC system
   L-alanyl-L-threonine [extracellular space] + ATP [cytosol] + Water [cytosol] → ADP [cytosol] + L-alanyl-L-threonine [cytosol] + proton [cytosol] + hydrogenphosphate [cytosol]
   Genes: (UGI_RS11340 or UGI_RS11360) or (UGI_RS11370 or UGI_RS11330) or (UGI_RS11335 or UGI_RS11355) or UGI_RS05485 or (UGI_RS11350 or UGI_RS07820 or UGI_RS11345)

17. L-alanine transport in via proton symport
   L-alanine [extracellular space] + proton [extracellular space] → L-alanine [cytosol] + proton [cytosol]
   Genes: UGI_RS13160

18. Alanine-Sodium Symporter
   L-alanine [extracellular space] + Sodium [extracellular space] → L-alanine [cytosol] + Sodium [cytosol]
   Genes: UGI_RS11455

19. arbutin transport via PEP:Pyr PTS
   Arbutin [extracellular space] + Phosphoenolpyruvate [cytosol] → Arbutin 6-phosphate [cytosol] + Pyruvate [cytosol]
   Genes: unknown genes and UGI_RS11805

20. L-arabinose transport via ABC system, EC 3.6.3.17
   L-arabinose [extracellular space] + ATP [cytosol] + Water [cytosol] → ADP [cytosol] + L-arabinose [cytosol] + proton [cytosol] + hydrogenphosphate [cytosol]
   Genes: UGI_RS07705

21. L-arginine transport via ABC system, EC 3.6.3.21
   L-arginine [extracellular space] + ATP [cytosol] + Water [cytosol] → ADP [cytosol] + L-arginine [cytosol] + proton [cytosol] + hydrogenphosphate [cytosol]
   Genes: 1158517.3.2337_30.peg

22. Y+Lat2 Utilized Transport
   L-arginine [extracellular space] + Ornithine [cytosol] ⇌ L-arginine [cytosol] + Ornithine [extracellular space]
   Genes: 1158517.3.1651.peg or 1158517.3.466.peg or 1158517.3.610.peg

23. arsenobetaine transport in via ABC system
   Arsenobetaine [extracellular space] + ATP [cytosol] + Water [cytosol] → ADP [cytosol] + Arsenobetaine [cytosol] + proton [cytosol] + hydrogenphosphate [cytosol]
   Genes: unknown gene and UGI_RS10130 and unknown gene

24. arsenobetaine transport in via proton symport
   Arsenobetaine [extracellular space] + proton [extracellular space] ⇌ Arsenobetaine [cytosol] + proton [cytosol]
   Genes: UGI_RS04125 or UGI_RS13125

25. arsenite transport via diffusion
   arsenite [extracellular space] ⇌ arsenite [cytosol]
   Genes: UGI_RS15170

26. Arsenate transport via permease
   arsenate [extracellular space] ⇌ arsenate [cytosol]
   Genes: UGI_RS15170

27. L-aspartate reversible transport via proton symport
   L-aspartate [extracellular space] + proton [extracellular space] ⇌ L-aspartate [cytosol] + proton [cytosol]
   Genes: UGI_RS05075

28. Biotin transport via ABC system
   ATP [cytosol] + Biotin [extracellular space] + Water [cytosol] → ADP [cytosol] + Biotin [cytosol] + proton [cytosol] + hydrogenphosphate [cytosol]

29. Benzamide transport via proton symport
   Benzamide [extracellular space] + proton [extracellular space] ⇌ Benzamide [cytosol] + proton [cytosol]

30. beta-glucuronidase reaction product export Benzoate
   benzoate [cytosol] → benzoate [extracellular space]

31. Calcium transport via proton antiport, irreversible
   calcium(2+) [extracellular space] + proton [cytosol] → calcium(2+) [cytosol] + proton [extracellular space]

32. cadmium transport out via ABC system, EC 3.6.3.3, 3.6.3.46
   ATP [cytosol] + Cadmium [cytosol] + Water [cytosol] → ADP [cytosol] + Cadmium [extracellular space] + proton [cytosol] + hydrogenphosphate [cytosol]
   Genes: UGI_RS05935

33. L-cysteinylglycine transport via ABC system
   ATP [cytosol] + L-cysteinylglycine [extracellular space] + Water [cytosol] → ADP [cytosol] + L-cysteinylglycine [cytosol] + proton [cytosol] + hydrogenphosphate [cytosol]
   Genes: (UGI_RS11360 or UGI_RS11340) or (UGI_RS11370 or UGI_RS11330) or (UGI_RS11335 or UGI_RS11355) or UGI_RS05485 or (UGI_RS07820 or UGI_RS11350 or UGI_RS11345)

34. choline transport via ABC system
   ATP [cytosol] + Choline [extracellular space] + Water [cytosol] → ADP [cytosol] + Choline [cytosol] + proton [cytosol] + hydrogenphosphate [cytosol]
   Genes: (UGI_RS05390 and UGI_RS05385 and UGI_RS05395 and UGI_RS05380) or UGI_RS10135

35. choline transport via proton symport, reversible
   Choline [extracellular space] + proton [extracellular space] ⇌ Choline [cytosol] + proton [cytosol]
   Genes: UGI_RS06220

36. Choline ABC transport
   ATP [cytosol] + Choline sulfate [extracellular space] + Water [cytosol] → ADP [cytosol] + Choline sulfate [cytosol] + proton [cytosol] + hydrogenphosphate [cytosol]
   Genes: UGI_RS05385 and UGI_RS05390 and UGI_RS05380 and UGI_RS05395

37. CO2 Transporter via Diffusion
   Carbon dioxide [extracellular space] ⇌ Carbon dioxide [cytosol]

38. cobalt transport in/out via permease (no H+)
   Co2+ [cytosol] ⇌ Co2+ [extracellular space]
   Genes: UGI_RS04895 or UGI_RS05045

39. L-carnitine transport via ABC system
   ATP [cytosol] + L-Carnitine [extracellular space] + Water [cytosol] → ADP [cytosol] + L-Carnitine [cytosol] + proton [cytosol] + hydrogenphosphate [cytosol]
   Genes: UGI_RS05385 and UGI_RS05390 and UGI_RS05380 and UGI_RS05395

40. Crotono-betaine ABC transport
   ATP [cytosol] + crotonobetaine [extracellular space] + Water [cytosol] → ADP [cytosol] + crotonobetaine [cytosol] + proton [cytosol] + hydrogenphosphate [cytosol]
   Genes: unknown genes and UGI_RS10130

41. L-cysteine transport via ABC system, EC 3.6.3.21
   ATP [cytosol] + L-cysteine [extracellular space] + Water [cytosol] → ADP [cytosol] + L-cysteine [cytosol] + proton [cytosol] + hydrogenphosphate [cytosol]
   Genes: UGI_RS05225

42. cytidine transport in via proton symport
   Cytidine [extracellular space] + proton [extracellular space] → Cytidine [cytosol] + proton [cytosol]
   Genes: UGI_RS09150

43. Cytidine Transport in via Sodium Symport
   Cytidine [extracellular space] + Sodium [extracellular space] → Cytidine [cytosol] + Sodium [cytosol]
   Genes: UGI_RS08190

44. diacetyl transport out via proton antiport
   Diacetyl [cytosol] + proton [extracellular space] → Diacetyl [extracellular space] + proton [cytosol]

45. deoxyadenosine transport in via proton symport reversible
   2-deoxyadenosine [extracellular space] + proton [extracellular space] ⇌ 2-deoxyadenosine [cytosol] + proton [cytosol]
   Genes: UGI_RS09150 and unknown gene

46. D-Alanine Transport via Proton Symport
   D-alanine [extracellular space] + proton [extracellular space] ⇌ D-alanine [cytosol] + proton [cytosol]
   Genes: (UGI_RS05345 or UGI_RS14800) or UGI_RS13160 or (unknown gene and (UGI_RS05345 or UGI_RS14800))

47. deoxycytidine transport in via proton symport reversible
   Deoxycytidine [extracellular space] + proton [extracellular space] ⇌ Deoxycytidine [cytosol] + proton [cytosol]
   Genes: UGI_RS09150

48. Gemcitabine (2,2-difluorodeoxycytidine) Purine nucleoside ABC transporter
   ATP [cytosol] + Gemcitabine [extracellular space] + Water [cytosol] → ADP [cytosol] + Gemcitabine [cytosol] + proton [cytosol] + hydrogenphosphate [cytosol]

49. 2,2-Difluorodeoxyuridine export
   2,2-Difluorodeoxyuridine [cytosol] → 2,2-Difluorodeoxyuridine [extracellular space]

50. deoxyguanosine transport in via proton symport
   Deoxyguanosine [extracellular space] + proton [extracellular space] → Deoxyguanosine [cytosol] + proton [cytosol]
   Genes: UGI_RS09150

51. deoxyinosine transport in via proton symport
   Deoxyinosine [extracellular space] + proton [extracellular space] → Deoxyinosine [cytosol] + proton [cytosol]
   Genes: UGI_RS09150

52. Deoxyribose transport via ABC system
   ATP [cytosol] + 2-deoxy-D-ribose [extracellular space] + Water [cytosol] → ADP [cytosol] + 2-deoxy-D-ribose [cytosol] + proton [cytosol] + hydrogenphosphate [cytosol]
   Genes: unknown gene and UGI_RS07980 and unknown genes

53. d_Serine transport via proton symport
   proton [extracellular space] + D-serine [extracellular space] ⇌ proton [cytosol] + D-serine [cytosol]
   Genes: UGI_RS14800 or UGI_RS05345

54. deoxyuridine transport in via proton symport
   Deoxyuridine [extracellular space] + proton [extracellular space] → Deoxyuridine [cytosol] + proton [cytosol]
   Genes: UGI_RS09150

55. D-Lactate Transport via Proton Symport
   proton [extracellular space] + D-lactate [extracellular space] ⇌ proton [cytosol] + D-lactate [cytosol]

56. ethanol reversible transport via proton symport
   Ethanol [extracellular space] + proton [extracellular space] ⇌ Ethanol [cytosol] + proton [cytosol]

57. Fucose 1-phosphate transport via phosphate antiport
   L-Fucose 1-phosphate [extracellular space] + 2 hydrogenphosphate [cytosol] ⇌ L-Fucose 1-phosphate [cytosol] + 2 hydrogenphosphate [extracellular space]
   Genes: UGI_RS07745

58. iron (II) transport via ABC system
   ATP [cytosol] + Fe2+ [extracellular space] + Water [cytosol] → ADP [cytosol] + Fe2+ [cytosol] + proton [cytosol] + hydrogenphosphate [cytosol]
   Genes: UGI_RS06065 or UGI_RS05900

59. iron (III) transport via ABC system, EC 3.6.3.30
   ATP [cytosol] + Fe3+ [extracellular space] + Water [cytosol] → ADP [cytosol] + Fe3+ [cytosol] + proton [cytosol] + hydrogenphosphate [cytosol]

60. iron III transport
   Fe3+ [extracellular space] → Fe3+ [cytosol]
   Genes: UGI_RS08340 and UGI_RS08335

61. Ferrichrome transport via ABC module
   ATP [cytosol] + Ferrichrome [extracellular space] + Water [cytosol] → ADP [cytosol] + Ferrichrome [cytosol] + proton [cytosol] + hydrogenphosphate [cytosol]
   Genes: (UGI_RS10200 and (UGI_RS10190 or UGI_RS10185) and UGI_RS10195) or unknown genes and UGI_RS09770 and unknown gene) or (UGI_RS04080 and UGI_RS04075) or (UGI_RS07220 or UGI_RS11575 or UGI_RS04085)

62. iron (III) dicitrate transport via ABC system
   ATP [cytosol] + 2 Citrate [extracellular space] + Fe3+ [extracellular space] + Water [cytosol] → ADP [cytosol] + 2 Citrate [cytosol] + Fe3+ [cytosol] + proton [cytosol] + hydrogenphosphate [cytosol]
   Genes: UGI_RS09590

63. Folate Transport by ABCa11
   ATP [cytosol] + Folate [cytosol] + Water [cytosol] → ADP [cytosol] + Folate [extracellular space] + proton [cytosol] + hydrogenphosphate [cytosol]
   Genes: 1158517.3.56_27.peg

64. formate transport in via proton symport
   Formate [extracellular space] + proton [extracellular space] ⇌ Formate [cytosol] + proton [cytosol]
   Genes: UGI_RS05170 or UGI_RS08150

65. D-fructose transport via PEP:Pyr PTS
   D-Fructose [extracellular space] + Phosphoenolpyruvate [cytosol] → D-Fructose 1-phosphate [cytosol] + Pyruvate [cytosol]
   Genes: UGI_RS10025 and unknown gene and UGI_RS10025 and UGI_RS10025 and UGI_RS11805

66. Glucose-6-phosphate transport via phosphate antiport
   D-Glucose 6-phosphate [extracellular space] + 2 hydrogenphosphate [cytosol] → D-Glucose 6-phosphate [cytosol] + 2 hydrogenphosphate [extracellular space]
   Genes: UGI_RS07745

67. Galactitol transport via PEP:Pyr PTS
   galactitol [extracellular space] + Phosphoenolpyruvate [cytosol] → Galactitol 1-phosphate [cytosol] + Pyruvate [cytosol]
   Genes: UGI_RS11805 and UGI_RS07870 and UGI_RS07865 and UGI_RS07860 and unknown gene

68. D-galactose transport via ABC system, EC 3.6.3.17
   ATP [cytosol] + D-Galactose [extracellular space] + Water [cytosol] → ADP [cytosol] + D-Galactose [cytosol] + proton [cytosol] + hydrogenphosphate [cytosol]

69. D-glucosamine transport via PEP:Pyr PTS
   D-Glucosamine [extracellular space] + Phosphoenolpyruvate [cytosol] → D-Glucosamine 6-phosphate [cytosol] + Pyruvate [cytosol]
   Genes: unknown gene and UGI_RS11805

70. gbbtn[c] ABC transport
   ATP [cytosol] + gamma-butyrobetaine [extracellular space] + Water [cytosol] → ADP [cytosol] + gamma-butyrobetaine [cytosol] + proton [cytosol] + hydrogenphosphate [cytosol]
   Genes: unknown gene and UGI_RS10130 and unknown gene

71. D-gluconate transport via proton symport, reversible
   D-gluconate [extracellular space] + proton [extracellular space] ⇌ D-gluconate [cytosol] + proton [cytosol]
   Genes: UGI_RS05670

72. D-glucose transport via ABC system, EC 3.6.3.17
   ATP [cytosol] + D-glucose [extracellular space] + Water [cytosol] → ADP [cytosol] + D-glucose [cytosol] + proton [cytosol] + hydrogenphosphate [cytosol]
   Genes: UGI_RS07705

73. D-glucose transport via PEP:Pyr PTS
   D-glucose [extracellular space] + Phosphoenolpyruvate [cytosol] → D-Glucose 6-phosphate [cytosol] + Pyruvate [cytosol]
   Genes: ((UGI_RS07585 or UGI_RS05840) and (UGI_RS07585 or UGI_RS05840 or UGI_RS13480) and (UGI_RS05840 or UGI_RS07585)) or ((UGI_RS07585 or UGI_RS05840) and (UGI_RS07585 or UGI_RS05840 or UGI_RS13480) and UGI_RS11805 and (UGI_RS05840 or UGI_RS07585) and unknown gene) or (UGI_RS07845 and UGI_RS07845)

74. L-glutamine transport via ABC system, EC 3.6.3.21
   ATP [cytosol] + L-glutamine [extracellular space] + Water [cytosol] → ADP [cytosol] + L-glutamine [cytosol] + proton [cytosol] + hydrogenphosphate [cytosol]
   Genes: 1158517.3.2336_24.peg

75. L-glutamate transport via ABC system, EC 3.6.3.21
   ATP [cytosol] + L-glutamate [extracellular space] + Water [cytosol] → ADP [cytosol] + L-glutamate [cytosol] + proton [cytosol] + hydrogenphosphate [cytosol]
   Genes: UGI_RS15620

76. L-glutamate transport via proton symport, reversible
   L-glutamate [extracellular space] + proton [extracellular space] ⇌ L-glutamate [cytosol] + proton [cytosol]
   Genes: UGI_RS05075

77. Glycyl-L-asparagine transport via ABC system
   ATP [cytosol] + Glycyl-L-asparagine [extracellular space] + Water [cytosol] → ADP [cytosol] + Glycyl-L-asparagine [cytosol] + proton [cytosol] + hydrogenphosphate [cytosol]
   Genes: (UGI_RS11360 or UGI_RS11340) or (UGI_RS11370 or UGI_RS11330) or (UGI_RS11335 or UGI_RS11355) or UGI_RS05485 or (UGI_RS11345 or UGI_RS07820 or UGI_RS11350)

78. Glycyl-L-aspartate transport via ABC system
   ATP [cytosol] + Glycyl-L-aspartate [extracellular space] + Water [cytosol] → ADP [cytosol] + Glycyl-L-aspartate [cytosol] + proton [cytosol] + hydrogenphosphate [cytosol]
   Genes: (UGI_RS11340 or UGI_RS11360) or (UGI_RS11330 or UGI_RS11370) or (UGI_RS11335 or UGI_RS11355) or UGI_RS05485 or (UGI_RS11350 or UGI_RS07820 or UGI_RS11345)

79. Glycine betaine transport via ABC system
   ATP [cytosol] + glycine betaine [extracellular space] + Water [cytosol] → ADP [cytosol] + glycine betaine [cytosol] + proton [cytosol] + hydrogenphosphate [cytosol]
   Genes: (unknown gene and UGI_RS10130 and unknown gene) or UGI_RS10130

80. Glycine betaine transport via proton symport, reversible
   glycine betaine [extracellular space] + proton [extracellular space] ⇌ glycine betaine [cytosol] + proton [cytosol]
   Genes: UGI_RS13125 or UGI_RS04125

81. glycerol-3-phosphate transport in via proton symport irreversible
   Glycerol 3-phosphate [extracellular space] + proton [extracellular space] → Glycerol 3-phosphate [cytosol] + proton [cytosol]
   Genes: UGI_RS08305

82. Gly-Cys ABC transporter
   ATP [cytosol] + Gly-Cys [extracellular space] + Water [cytosol] → ADP [cytosol] + Gly-Cys [cytosol] + proton [cytosol] + hydrogenphosphate [cytosol]
   Genes: (UGI_RS11340 or UGI_RS11360) or (UGI_RS11330 or UGI_RS11370) or (UGI_RS11355 or UGI_RS11335) or UGI_RS05485 or (UGI_RS11345 or UGI_RS11350 or UGI_RS07820)

83. Glycerol Transport via Channel
   Glycerol [cytosol] ⇌ Glycerol [extracellular space]
   Genes: UGI_RS12870

84. Glycyl-L-glutamine transport via ABC system
   ATP [cytosol] + Glycyl-L-glutamine [extracellular space] + Water [cytosol] → ADP [cytosol] + Glycyl-L-glutamine [cytosol] + proton [cytosol] + hydrogenphosphate [cytosol]
   Genes: (UGI_RS11340 or UGI_RS11360) or (UGI_RS11330 or UGI_RS11370) or (UGI_RS11335 or UGI_RS11355) or UGI_RS05485 or (UGI_RS11350 or UGI_RS07820 or UGI_RS11345)

85. Glycyl-L-glutamate transport via ABC system
   ATP [cytosol] + Glycyl-L-glutamate [extracellular space] + Water [cytosol] → ADP [cytosol] + Glycyl-L-glutamate [cytosol] + proton [cytosol] + hydrogenphosphate [cytosol]
   Genes: (UGI_RS11360 or UGI_RS11340) or (UGI_RS11370 or UGI_RS11330) or (UGI_RS11355 or UGI_RS11335) or UGI_RS05485 or (UGI_RS11350 or UGI_RS07820 or UGI_RS11345)

86. Transport of Glycylleucine by the Apical Pept1 Amino Acid Transporters
   Glycylleucine [extracellular space] + proton [extracellular space] → Glycylleucine [cytosol] + proton [cytosol]
   Genes: (UGI_RS11360 or UGI_RS11340) or (UGI_RS11330 or UGI_RS11370) or (UGI_RS11335 or UGI_RS11355) or UGI_RS05485 or (UGI_RS11345 or UGI_RS07820 or UGI_RS11350)

87. Glycyl-L-methionine transport via ABC system
   ATP [cytosol] + Glycyl-L-methionine [extracellular space] + Water [cytosol] → ADP [cytosol] + Glycyl-L-methionine [cytosol] + proton [cytosol] + hydrogenphosphate [cytosol]
   Genes: (UGI_RS11360 or UGI_RS11340) or (UGI_RS11330 or UGI_RS11370) or (UGI_RS11355 or UGI_RS11335) or UGI_RS05485 or (UGI_RS11350 or UGI_RS07820 or UGI_RS11345)